Exchange/demand reaction in Stenotrophomonas maltophilia RR 10
Subsystem of AGORA2 Stenotrophomonas maltophilia RR 10, a genome-scale metabolic model of Stenotrophomonas maltophilia RR 10, version 2.01. It holds 125 reactions and 103 genes.

1. Demand for ATP, Cytosolic
   ATP + H2O => ADP + H+ + phosphate  (cytosol)

2. DNA replication
   => DNA replication  (cytosol)
   Genes: STMAL_RS0115350 and unknown gene and (STMAL_RS0121520 or WP_019338924.1) and unknown gene and (STMAL_RS0108410 or WP_019337314.1) and (WP_019336698.1_A or WP_019336698.1_B) and (dnaA or STMAL_RS0104645) and STMAL_RS0119120 and (WP_010484226.1 or STMAL_RS0100830) and (WP_010487426.1 or STMAL_RS0104660) and STMAL_RS0121570 and unknown gene and STMAL_RS0105480 and STMAL_RS0108435 and unknown genes and STMAL_RS0104650 and STMAL_RS0102870 and (STMAL_RS0105860 or STMAL_RS0110735) and STMAL_RS0102865 and (STMAL_RS0106805 or WP_019337071.1) and unknown gene and STMAL_RS0112970

3. Protein biosynthesis
   => Protein biosynthesis  (cytosol)
   Genes: STMAL_RS0114850 and unknown gene and STMAL_RS0114725 and STMAL_RS0109685 and STMAL_RS0114830 and STMAL_RS0109700 and STMAL_RS0114885 and STMAL_RS0114715 and (STMAL_RS0102660 or STMAL_RS0118675) and STMAL_RS0108200 and STMAL_RS0114845 and unknown gene and STMAL_RS0114805 and STMAL_RS0114855 and STMAL_RS0110060 and STMAL_RS0114900 and STMAL_RS0114810 and unknown genes and STMAL_RS0114800 and STMAL_RS0122010 and STMAL_RS0114745 and STMAL_RS0114750 and STMAL_RS0114875 and unknown gene and STMAL_RS0100815 and STMAL_RS0114820 and STMAL_RS0114840 and STMAL_RS0109890 and (STMAL_RS0102665 or STMAL_RS0118670) and STMAL_RS0113715 and STMAL_RS0115685 and STMAL_RS0113115 and STMAL_RS0105195 and STMAL_RS0114915 and unknown gene and STMAL_RS0118105 and STMAL_RS0109670 and STMAL_RS0114835 and STMAL_RS0112990 and unknown gene and STMAL_RS0114730 and STMAL_RS0119130 and unknown gene and STMAL_RS0105205 and STMAL_RS0110075 and STMAL_RS0114795 and STMAL_RS0100290 and STMAL_RS0119030 and STMAL_RS0120325 and STMAL_RS0114815 and STMAL_RS0109675 and unknown gene and STMAL_RS0114860 and STMAL_RS0114870 and STMAL_RS0114825 and STMAL_RS0105250 and STMAL_RS0112995 and STMAL_RS0114785 and (STMAL_RS0104500 or STMAL_RS0103000) and unknown genes and STMAL_RS0104640 and STMAL_RS0114905 and STMAL_RS0117805 and STMAL_RS0105220 and unknown gene and STMAL_RS0120210 and STMAL_RS0113120 and (STMAL_RS0114940 or STMAL_RS0106190) and unknown gene and STMAL_RS0114895 and STMAL_RS0105200 and STMAL_RS0117210 and STMAL_RS0114865 and STMAL_RS0114790 and STMAL_RS0114880

4. RNA transcription
   => RNA transcription  (cytosol)
   Genes: STMAL_RS0117085 and unknown genes and STMAL_RS0110070 and unknown genes and STMAL_RS0118490 and (WP_010481200.1 or STMAL_RS0121460) and STMAL_RS0114910 and (STMAL_RS22275 or WP_050815676.1) and STMAL_RS0114735 and STMAL_RS0114740

Boundary reactions, cytosol, leaves the system: 2-(Hydroxymethyl)phenol; 4-Hydroxy-benzyl alcohol; 5-deoxyribose; 5-Methylthio-D-ribose.

Boundary reactions, extracellular space, both ways: 1,5-Diaminopentane; meso-2,6-Diaminoheptanedioate; 2-Hydroxyphenylacetate; 4-hydroxybenzoate; 5-Fluorouracil; 7-Aminoclonazepam; chenodeoxycholate; Acetate; Acetoacetate; N-acetyl-D-glucosamine; 2-Oxoglutarate; D-alanine; L-alanine; 7-Amino Nitrozepam; L-arabinose; Arabinotriose; Arbutin; L-arginine; Arsenobetaine; arsenite; arsenate; Butyrate; benzoate; Benzamide; calcium(2+); Cob(I)alamin; Cadmium; cellobiose; Chloramphenicol; Choline; Cholate; Citrate; Chloride; Carbon dioxide; Co2+; cytosine; Cu2+; Clonazepam; deoxycholic acid; laurate; glycochenodeoxycholate; Diacetyl; 5-Fluorocytosine; Fe2+; Fe3+; D-Fructose; Fumarate; galactitol; D-Glucosamine; glycolaldehyde; glycocholate; D-glucose; L-glutamate; Glycine; glycine betaine; Glycerol 3-phosphate; proton; Water; Hexadecanoate (n-C16:0); Hg2+; L-histidine; Hypoxanthine; potassium; D-lactate; L-lactate; Lactose; L-lysine; L-malate; Maltose; D-Mannose; D-Methionine; L-methionine; L-methionine-R-sulfoxide; L-Methionine Sulfoxide; magnesium; Mn2+; D-Mannitol; Menaquinone 7; Sodium; Nitrosochloramphenicol; Ammonium; NMN; Nitrite; Nitrate; Nitrazepam, Benzalin, Neozepam; O2; octadecanoate (n-C18:0); Ornithine; oxalate(2-); Lead; Protoheme; hydrogenphosphate; Propionate; Diphosphate; L-proline; Putrescine; Pyruvate; R406; R788 (Fostamatinib); Salicin; D-glucitol; D-serine; L-serine; sulfate; Spermidine; Succinate; Sucrose; Taurine; taurocholate; taurochenodeoxycholate; Taurodeoxycholic acid; Trehalose; tetradecanoate (n-C14:0); aldehydo-D-xylose; Zinc.

Boundary reactions, cytosol, both ways: Produced biomass; Peptidoglycan polymer (n-1 subunits).